Tetrahydrobiopterin metabolism in Morganella morganii
Subsystem of Morganella_morganii_subsp_morganii_KT (opencobra/cobratoolbox), a genome-scale metabolic model of Morganella morganii. It holds 3 reactions and 3 genes.

1. 6,7-dihydropteridine reductase, EC 1.5.1.34
   proton + Nicotinamide adenine dinucleotide - reduced + 6,7-dihydrobiopterin => Nicotinamide adenine dinucleotide + 5,6,7,8-tetrahydrobiopterin  (cytosol)
   Genes: g.24411.CDS.3305 or g.24411.CDS.1120

2. GTP cyclohydrolase I, EC 3.5.4.16
   Water + GTP => proton + 7,8-dihydroneopterin 3'-triphosphate(4-) + Formate  (cytosol)
   Genes: 1124991.3.peg.857

3. NADPH:6,7-dihydropteridine oxidoreductase Folate biosynthesis EC:1.5.1.34
   proton + Nicotinamide adenine dinucleotide phosphate - reduced + 6,7-dihydrobiopterin => Nicotinamide adenine dinucleotide phosphate + 5,6,7,8-tetrahydrobiopterin  (cytosol)
   Genes: g.24411.CDS.1120 or g.24411.CDS.3305

Genes: g.24411.CDS.3305, g.24411.CDS.1120, 1124991.3.peg.857